Transport, Inner Membrane in Ralstonia pseudosolanacearum GMI1000 (part 1 of 2)
Subsystem of Draft network from ecol, a genome-scale metabolic model of Ralstonia pseudosolanacearum GMI1000. It holds 211 reactions and 83 genes.
The model file names no subsystems; reactions are grouped by the subsystem or pathway that their identifiers have in BiGG, VMH, KEGG or MetaCyc, so a group may be only a fragment of its pathway.

1. putrescine transport via ABC system (periplasm) (PTRCabcpp), EC 3.6.3.31
   ATP [cytoplasm] + H2O [cytoplasm] + Putrescine [periplasm] → Putrescine [cytoplasm] + H+ [cytoplasm] + Phosphate [cytoplasm] + ADP [cytoplasm]
   Genes: (no_ortholog and no_ortholog and no_ortholog and RSc1732) or (no_ortholog and no_ortholog and no_ortholog and no_ortholog) or (RSc1733 and RSc1734 and RSc1731 and no_ortholog)

2. 1,2 diacylglycerol transport via flipping (periplasm to cytoplasm, n-C14:1) (12DGR141tipp)
   1,2-Diacyl-sn-glycerol (ditetradec-7-enoyl, n-C14:1) [periplasm] → 1,2-Diacyl-sn-glycerol (ditetradec-7-enoyl, n-C14:1) [cytoplasm]

3. L-ascorbate transport via PEP:Pyr PTS (periplasm) (ASCBptspp)
   L-Ascorbate [periplasm] + Phosphoenolpyruvate [cytoplasm] → L-ascorbate-6-phosphate [cytoplasm] + Pyruvate [cytoplasm]
   Genes: RSc0348 and RSc0347 and no_ortholog and no_ortholog and no_ortholog

4. pyruvate reversible transport via proton symport (periplasm) (PYRt2rpp)
   Pyruvate [periplasm] + H+ [periplasm] ⇌ Pyruvate [cytoplasm] + H+ [cytoplasm]

5. KDO(2)-lipid IV A transport via ABC system (periplasm) (K2L4Aabcpp)
   KDO(2)-lipid IV(A) [cytoplasm] + ATP [cytoplasm] + H2O [cytoplasm] → Phosphate [cytoplasm] + H+ [cytoplasm] + ADP [cytoplasm] + KDO(2)-lipid IV(A) [periplasm]
   Genes: RSc2200

6. glycolate transport via proton symport, reversible (periplasm) (GLYCLTt2rpp)
   Glycolate [periplasm] + H+ [periplasm] ⇌ Glycolate [cytoplasm] + H+ [cytoplasm]
   Genes: (no_ortholog) or (RSc0981)

7. methanesulfonate transport via ABC system (periplasm) (MSO3abcpp)
   H2O [cytoplasm] + methanesulfonate [periplasm] + ATP [cytoplasm] → H+ [cytoplasm] + Phosphate [cytoplasm] + ADP [cytoplasm] + methanesulfonate [cytoplasm]
   Genes: RSc1338 and RSc1341 and RSc1340

8. D-glucuronate transport via proton symport, reversible (periplasm) (GLCURt2rpp)
   D-Glucuronate [periplasm] + H+ [periplasm] ⇌ H+ [cytoplasm] + D-Glucuronate [cytoplasm]
   Genes: (no_ortholog) or (RSp0834)

9. D-galactarte transport via proton symport, reversible (periplasm) (GALCTt2rpp)
   H+ [periplasm] + D-Galactarate [periplasm] ⇌ D-Galactarate [cytoplasm] + H+ [cytoplasm]
   Genes: (RSp0828) or (no_ortholog)

10. 1,4-alpha-D-glucan transport via ABC system (periplasm) (14GLUCANabcpp)
   1,4-alpha-D-glucan [periplasm] + H2O [cytoplasm] + ATP [cytoplasm] → ADP [cytoplasm] + 1,4-alpha-D-glucan [cytoplasm] + H+ [cytoplasm] + Phosphate [cytoplasm]
   Genes: no_ortholog and no_ortholog and RSc2140 and no_ortholog

11. sn-glycerol-3-phosphoethanolamine transport via ABC system (periplasm) (G3PEabcpp)
   ATP [cytoplasm] + sn-Glycero-3-phosphoethanolamine [periplasm] + H2O [cytoplasm] → ADP [cytoplasm] + H+ [cytoplasm] + sn-Glycero-3-phosphoethanolamine [cytoplasm] + Phosphate [cytoplasm]
   Genes: RSc1267 and RSc1264 and RSc1265 and RSc1266

12. Glycine betaine transport via ABC system (periplasm) (GLYBabcpp)
   Glycine betaine [periplasm] + ATP [cytoplasm] + H2O [cytoplasm] → H+ [cytoplasm] + Phosphate [cytoplasm] + ADP [cytoplasm] + Glycine betaine [cytoplasm]
   Genes: no_ortholog and no_ortholog and no_ortholog and RSc2516

13. adenine transport via proton symport (reversible) (periplasm) (ADEt2rpp)
   Adenine [periplasm] + H+ [periplasm] ⇌ Adenine [cytoplasm] + H+ [cytoplasm]
   Genes: (RSp1678) or (no_ortholog)

14. D-cysteine uptake via ABC system (periplasm) (CYSDabcpp)
   D-Cysteine [periplasm] + ATP [cytoplasm] + H2O [cytoplasm] → D-Cysteine [cytoplasm] + Phosphate [cytoplasm] + ADP [cytoplasm] + H+ [cytoplasm]

15. putrescine transport in via proton symport (PTRCt2pp)
   H+ [periplasm] + Putrescine [periplasm] → Putrescine [cytoplasm] + H+ [cytoplasm]
   Genes: (RSc1588) or (no_ortholog)

16. L-methionine S-oxide transport via ABC system (periplasm) (METSOX1abcpp)
   L-Methionine Sulfoxide [periplasm] + H2O [cytoplasm] + ATP [cytoplasm] → ADP [cytoplasm] + Phosphate [cytoplasm] + H+ [cytoplasm] + L-Methionine Sulfoxide [cytoplasm]

17. Fumarate transport via proton symport (2 H) (periplasm) (FUMt2_2pp)
   2 H+ [periplasm] + Fumarate [periplasm] → 2 H+ [cytoplasm] + Fumarate [cytoplasm]
   Genes: RSc0330

18. D-alanyl-D-alanine (DalaDala) transport via ABC system (periplasm) (ALAALAabcpp)
   H2O [cytoplasm] + ATP [cytoplasm] + D-Alanyl-D-alanine [periplasm] → D-Alanyl-D-alanine [cytoplasm] + ADP [cytoplasm] + Phosphate [cytoplasm] + H+ [cytoplasm]
   Genes: (no_ortholog and no_ortholog and no_ortholog and no_ortholog and no_ortholog) or (no_ortholog and no_ortholog and RSc2868 and no_ortholog and RSc2866)

19. 2-Acyl-sn-glycero-3-phosphoglycerol (n-C16:0) transporter via facilitated diffusion (periplasm) (2AGPG160tipp)
   2-Acyl-sn-glycero-3-phosphoglycerol (n-C16:0) [periplasm] → 2-Acyl-sn-glycero-3-phosphoglycerol (n-C16:0) [cytoplasm]
   Genes: RSc1370

20. L-lactate reversible transport via proton symport (periplasm) (L-LACt2rpp)
   H+ [periplasm] + L-Lactate [periplasm] ⇌ L-Lactate [cytoplasm] + H+ [cytoplasm]
   Genes: (no_ortholog) or (RSc0981)

21. thiol:disulfide reductase (DsbG) (TDSR2)
   periplasmic disulfide isomerase/thiol-disulphide oxidase (oxidized) [periplasm] + fused thiol:disulfide interchange protein (reduced) [cytoplasm] → periplasmic disulfide isomerase/thiol-disulphide oxidase (reduced) [periplasm] + fused thiol:disulfide interchange protein (oxidized) [cytoplasm]
   Genes: RSc2990 and no_ortholog

22. thiol:disulfide reductase (DsbC) (TDSR1)
   protein disulfide isomerase II (oxidized) [periplasm] + fused thiol:disulfide interchange protein (reduced) [cytoplasm] → fused thiol:disulfide interchange protein (oxidized) [cytoplasm] + protein disulfide isomerase II (reduced) [periplasm]
   Genes: RSc2892 and RSc2990

23. L-tryptophan reversible transport via proton symport (periplasm) (TRPt2rpp)
   L-Tryptophan [periplasm] + H+ [periplasm] ⇌ L-Tryptophan [cytoplasm] + H+ [cytoplasm]
   Genes: (no_ortholog) or (no_ortholog) or (RSc2109) or (no_ortholog)

24. D-allose transport via ABC system (periplasm) (ALLabcpp)
   ATP [cytoplasm] + D-Allose [periplasm] + H2O [cytoplasm] → D-Allose [cytoplasm] + ADP [cytoplasm] + Phosphate [cytoplasm] + H+ [cytoplasm]
   Genes: RSc1017 and no_ortholog and no_ortholog

25. acetate reversible transport via proton symport (periplasm) (ACt2rpp)
   Acetate [periplasm] + H+ [periplasm] ⇌ Acetate [cytoplasm] + H+ [cytoplasm]

26. L-aspartate transport in via proton symport (periplasm) reversible (ASPt2rpp)
   H+ [periplasm] + L-Aspartate [periplasm] ⇌ L-Aspartate [cytoplasm] + H+ [cytoplasm]

27. NMN transport via NMN glycohydrolase (periplasm) (NMNt7pp), EC 3.2.2.14
   NMN [periplasm] + H2O [cytoplasm] → H+ [cytoplasm] + alpha-D-Ribose 5-phosphate [cytoplasm] + Nicotinamide [cytoplasm]

28. Galactitol transport via PEP:Pyr PTS (periplasm) (GALTptspp)
   Galactitol [periplasm] + Phosphoenolpyruvate [cytoplasm] → Pyruvate [cytoplasm] + Galactitol 1-phosphate [cytoplasm]
   Genes: RSc0348 and RSc0347 and no_ortholog and no_ortholog and no_ortholog

29. 2-Acyl-sn-glycero-3-phosphoethanolamine (n-C12:0) transporter via facilitated diffusion (periplasm) (2AGPE120tipp)
   2-Acyl-sn-glycero-3-phosphoethanolamine (n-C12:0) [periplasm] → 2-Acyl-sn-glycero-3-phosphoethanolamine (n-C12:0) [cytoplasm]
   Genes: RSc1370

30. Nicotinic acid uptake (periplasm) (NACtpp)
   Nicotinate [periplasm] → Nicotinate [cytoplasm]

31. (S)-Propane-1,2-diol facilitated transport (periplasm) (12PPDStpp)
   (S)-Propane-1,2-diol [periplasm] ⇌ (S)-Propane-1,2-diol [cytoplasm]

32. Reduced glutathione via ABC system (periplasm) (GTHRDabcpp)
   Reduced glutathione [periplasm] + ATP [cytoplasm] + H2O [cytoplasm] → ADP [cytoplasm] + H+ [cytoplasm] + Phosphate [cytoplasm] + Reduced glutathione [cytoplasm]
   Genes: RSc1379 and RSc1382 and RSc1381 and RSc1380

33. sn-glycerol-3-phosphoethanolamine transport via ABC system (periplasm) (G3PIabcpp)
   H2O [cytoplasm] + sn-Glycero-3-phospho-1-inositol [periplasm] + ATP [cytoplasm] → H+ [cytoplasm] + sn-Glycero-3-phospho-1-inositol [cytoplasm] + Phosphate [cytoplasm] + ADP [cytoplasm]
   Genes: RSc1267 and RSc1264 and RSc1265 and RSc1266

34. cronobetaine outward transport (H+ antiport) (CTBTt2rpp)
   H+ [periplasm] + crotonobetaine [periplasm] ⇌ H+ [cytoplasm] + crotonobetaine [cytoplasm]
   Genes: RSp0536

35. 1,2 diacylglycerol transport via flipping (periplasm to cytoplasm, n-C18:0) (12DGR180tipp)
   1,2-Diacyl-sn-glycerol (dioctadecanoyl, n-C18:0) [periplasm] → 1,2-Diacyl-sn-glycerol (dioctadecanoyl, n-C18:0) [cytoplasm]

36. butanesulfonate transport via ABC system (periplasm) (BUTSO3abcpp)
   H2O [cytoplasm] + ATP [cytoplasm] + butanesulfonate [periplasm] → butanesulfonate [cytoplasm] + H+ [cytoplasm] + Phosphate [cytoplasm] + ADP [cytoplasm]
   Genes: (RSc1338 and RSc1341 and RSc1340) or (no_ortholog and no_ortholog and RSc0379)

37. Fructose transport via PEP:Pyr PTS (f6p generating) (periplasm) (FRUpts2pp)
   D-Fructose [periplasm] + Phosphoenolpyruvate [cytoplasm] → D-Fructose 6-phosphate [cytoplasm] + Pyruvate [cytoplasm]
   Genes: RSc0348 and RSc0347 and no_ortholog and no_ortholog and no_ortholog

38. Orotate transport via proton symport (2 H) (periplasm) (OROTt2_2pp)
   2 H+ [periplasm] + Orotate [periplasm] → Orotate [cytoplasm] + 2 H+ [cytoplasm]
   Genes: RSc0330

39. shikimate transport in via proton symport (periplasm) (SKMt2pp)
   Shikimate [periplasm] + H+ [periplasm] → Shikimate [cytoplasm] + H+ [cytoplasm]
   Genes: RSp0985

40. L-methionine transport via ABC system (periplasm) (METabcpp)
   H2O [cytoplasm] + L-Methionine [periplasm] + ATP [cytoplasm] → Phosphate [cytoplasm] + L-Methionine [cytoplasm] + ADP [cytoplasm] + H+ [cytoplasm]
   Genes: RSc0920 and RSc0921 and RSc0922

41. phosphatidylethanolamine transport via ABC system (n-C16:0, periplasm) (PE160abcpp)
   H2O [cytoplasm] + ATP [cytoplasm] + phosphatidylethanolamine (dihexadecanoyl, n-C16:0) [cytoplasm] → H+ [cytoplasm] + phosphatidylethanolamine (dihexadecanoyl, n-C16:0) [periplasm] + ADP [cytoplasm] + Phosphate [cytoplasm]
   Genes: RSc2200

42. sn-Glycerol 3-phosphate transport via ABC system (periplasm) (GLYC3Pabcpp), EC 3.6.3.20
   ATP [cytoplasm] + H2O [cytoplasm] + Glycerol 3-phosphate [periplasm] → ADP [cytoplasm] + Glycerol 3-phosphate [cytoplasm] + H+ [cytoplasm] + Phosphate [cytoplasm]
   Genes: RSc1267 and RSc1264 and RSc1265 and RSc1266

43. 2-Acyl-sn-glycero-3-phosphoethanolamine (n-C14:1) transporter via facilitated diffusion (periplasm) (2AGPE141tipp)
   2-Acyl-sn-glycero-3-phosphoethanolamine (n-C14:1) [periplasm] → 2-Acyl-sn-glycero-3-phosphoethanolamine (n-C14:1) [cytoplasm]
   Genes: RSc1370

44. glycolate transport via sodium symport (periplasm) (GLYCLTt4pp)
   Glycolate [periplasm] + Sodium [periplasm] → Sodium [cytoplasm] + Glycolate [cytoplasm]
   Genes: RSc1951

45. mannitol transport via PEP:Pyr PTS (periplasm) (MNLptspp)
   Phosphoenolpyruvate [cytoplasm] + D-Mannitol [periplasm] → D-Mannitol 1-phosphate [cytoplasm] + Pyruvate [cytoplasm]
   Genes: RSc0348 and RSc0347 and no_ortholog

46. 5-Methylthio-D-ribose transport via proton symport (periplasm) (5MTRtpp)
   H+ [cytoplasm] + 5-Methylthio-D-ribose [cytoplasm] → H+ [periplasm] + 5-Methylthio-D-ribose [periplasm]

47. D-carnitine outward transport (H+ antiport) (CRNDt2rpp)
   D-Carnitine [periplasm] + H+ [periplasm] ⇌ H+ [cytoplasm] + D-Carnitine [cytoplasm]
   Genes: RSp0536

48. phosphatidylethanolamine transport via ABC system (n-C18:0, periplasm) (PE180abcpp)
   ATP [cytoplasm] + phosphatidylethanolamine (dioctadecanoyl, n-C18:0) [cytoplasm] + H2O [cytoplasm] → phosphatidylethanolamine (dioctadecanoyl, n-C18:0) [periplasm] + ADP [cytoplasm] + H+ [cytoplasm] + Phosphate [cytoplasm]
   Genes: RSc2200

49. D-lactate transport via proton symport (periplasm) (D-LACt2pp)
   D-Lactate [periplasm] + H+ [periplasm] ⇌ H+ [cytoplasm] + D-Lactate [cytoplasm]
   Genes: (no_ortholog) or (RSc0981)

50. 2-Acyl-sn-glycero-3-phosphoglycerol (n-C16:1) transporter via facilitated diffusion (periplasm) (2AGPG161tipp)
   2-Acyl-sn-glycero-3-phosphoglycerol (n-C16:1) [periplasm] → 2-Acyl-sn-glycero-3-phosphoglycerol (n-C16:1) [cytoplasm]
   Genes: RSc1370

51. spermidine transport via ABC system (periplasm) (SPMDabcpp), EC 3.6.3.31
   ATP [cytoplasm] + Spermidine [periplasm] + H2O [cytoplasm] → Spermidine [cytoplasm] + Phosphate [cytoplasm] + H+ [cytoplasm] + ADP [cytoplasm]
   Genes: (no_ortholog and no_ortholog and no_ortholog and no_ortholog) or (RSc1733 and RSc1734 and RSc1731 and no_ortholog)

52. pyridoxamine import (PYDAMtpp)
   Pyridoxamine [periplasm] → Pyridoxamine [cytoplasm]

53. D-galactose transport via ABC system (periplasm) (GALabcpp), EC 3.6.3.17
   D-Galactose [periplasm] + ATP [cytoplasm] + H2O [cytoplasm] → D-Galactose [cytoplasm] + Phosphate [cytoplasm] + ADP [cytoplasm] + H+ [cytoplasm]
   Genes: (RSc1242 and RSc1243 and no_ortholog) or (no_ortholog and no_ortholog and no_ortholog and no_ortholog)

54. taurine transport via ABC system (periplasm) (TAURabcpp), EC 3.6.3.36
   ATP [cytoplasm] + Taurine [periplasm] + H2O [cytoplasm] → Phosphate [cytoplasm] + ADP [cytoplasm] + Taurine [cytoplasm] + H+ [cytoplasm]
   Genes: no_ortholog and no_ortholog and RSc0379

55. phenylacetaldehyde reversible transport via proton symport (periplasm) (PACALDt2rpp)
   Phenylacetaldehyde [periplasm] + H+ [periplasm] ⇌ Phenylacetaldehyde [cytoplasm] + H+ [cytoplasm]

56. 2-Acyl-sn-glycero-3-phosphatidate (n-C14:1) transporter via facilitated diffusion (periplasm) (2AGPA141tipp)
   2-tetradec-7-enoyl-sn-glycerol 3-phosphate [periplasm] → 2-tetradec-7-enoyl-sn-glycerol 3-phosphate [cytoplasm]
   Genes: RSc1370

57. Lipoate transport via proton symport (periplasm) (LIPOt2pp)
   H+ [periplasm] + Lipoate [periplasm] → Lipoate [cytoplasm] + H+ [cytoplasm]

58. 3-(3-hydroxyphenyl)propionate transport via proton symport, reversible (periplasm) (HPPPNt2rpp)
   H+ [periplasm] + 3-(3-hydroxy-phenyl)propionate [periplasm] ⇌ 3-(3-hydroxy-phenyl)propionate [cytoplasm] + H+ [cytoplasm]
   Genes: RSp1595

59. L-Prolinylglycine (Pro-Gly) transport via ABC system (periplasm) (PROGLYabcpp)
   H2O [cytoplasm] + ATP [cytoplasm] + L-Prolinylglycine [periplasm] → Phosphate [cytoplasm] + H+ [cytoplasm] + L-Prolinylglycine [cytoplasm] + ADP [cytoplasm]
   Genes: no_ortholog and no_ortholog and RSc2868 and no_ortholog and RSc2866

60. N-acetylmuramate transport via PEP:Pyr PTS (periplasm) (ACMUMptspp)
   N-Acetylmuramate [periplasm] + Phosphoenolpyruvate [cytoplasm] → Pyruvate [cytoplasm] + N-acetylmuramate 6-phosphate [cytoplasm]
   Genes: RSc0348 and no_ortholog and RSc0347 and no_ortholog

61. L-Cysteinylglycine (Cys-Gly) transport via ABC system (periplasm) (CGLYabcpp)
   ATP [cytoplasm] + Cys-Gly [periplasm] + H2O [cytoplasm] → Cys-Gly [cytoplasm] + H+ [cytoplasm] + ADP [cytoplasm] + Phosphate [cytoplasm]
   Genes: no_ortholog and no_ortholog and RSc2868 and no_ortholog and RSc2866

62. phosphatidylethanolamine transport via ABC system (n-C12:0, periplasm) (PE120abcpp)
   ATP [cytoplasm] + H2O [cytoplasm] + phosphatidylethanolamine (didodecanoyl, n-C12:0) [cytoplasm] → phosphatidylethanolamine (didodecanoyl, n-C12:0) [periplasm] + Phosphate [cytoplasm] + ADP [cytoplasm] + H+ [cytoplasm]
   Genes: RSc2200

63. enterochelin transport (secretion) (FEENTERtpp)
   Enterochelin [cytoplasm] + H+ [periplasm] → Enterochelin [periplasm] + H+ [cytoplasm]
   Genes: RSp1177

64. L-methionine R-oxide transport via ABC system (periplasm) (METSOX2abcpp)
   L-methionine-R-sulfoxide [periplasm] + ATP [cytoplasm] + H2O [cytoplasm] → H+ [cytoplasm] + ADP [cytoplasm] + L-methionine-R-sulfoxide [cytoplasm] + Phosphate [cytoplasm]

65. 2-Acyl-sn-glycero-3-phosphoglycerol (n-C14:0) transporter via facilitated diffusion (periplasm) (2AGPG140tipp)
   2-Acyl-sn-glycero-3-phosphoglycerol (n-C14:0) [periplasm] → 2-Acyl-sn-glycero-3-phosphoglycerol (n-C14:0) [cytoplasm]
   Genes: RSc1370

66. L-aspartate transport via ABC system (periplasm) (ASPabcpp), EC 3.6.3.21
   H2O [cytoplasm] + ATP [cytoplasm] + L-Aspartate [periplasm] → Phosphate [cytoplasm] + ADP [cytoplasm] + H+ [cytoplasm] + L-Aspartate [cytoplasm]
   Genes: RSc0483 and RSc0482 and RSc0484 and RSc0481

67. sn-glycerol-3-phosphocholine transport via ABC system (periplasm) (G3PCabcpp)
   ATP [cytoplasm] + sn-Glycero-3-phosphocholine [periplasm] + H2O [cytoplasm] → H+ [cytoplasm] + sn-Glycero-3-phosphocholine [cytoplasm] + Phosphate [cytoplasm] + ADP [cytoplasm]
   Genes: RSc1267 and RSc1264 and RSc1265 and RSc1266

68. D-carnitine transport via ABC system (periplasm) (CRNDabcpp)
   H2O [cytoplasm] + D-Carnitine [periplasm] + ATP [cytoplasm] → ADP [cytoplasm] + Phosphate [cytoplasm] + D-Carnitine [cytoplasm] + H+ [cytoplasm]
   Genes: RSp0067 and RSp0066 and no_ortholog

69. D-galacturonate transport via proton symport, reversible (periplasm) (GALURt2rpp)
   H+ [periplasm] + D-Galacturonate [periplasm] ⇌ D-Galacturonate [cytoplasm] + H+ [cytoplasm]
   Genes: RSp0834

70. L-alanine reversible transport via proton symport (periplasm) (ALAt2rpp)
   H+ [periplasm] + L-Alanine [periplasm] ⇌ L-Alanine [cytoplasm] + H+ [cytoplasm]

71. phosphatidate transport via ABC system (n-C12:0, periplasm) (PA120abcpp)
   ATP [cytoplasm] + H2O [cytoplasm] + 1,2-didodecanoyl-sn-glycerol 3-phosphate [cytoplasm] → Phosphate [cytoplasm] + 1,2-didodecanoyl-sn-glycerol 3-phosphate [periplasm] + ADP [cytoplasm] + H+ [cytoplasm]
   Genes: RSc2200

72. D-mannose transport via PEP:Pyr PTS (periplasm) (MANptspp)
   Phosphoenolpyruvate [cytoplasm] + D-Mannose [periplasm] → D-Mannose 6-phosphate [cytoplasm] + Pyruvate [cytoplasm]
   Genes: RSc0348 and RSc0347 and no_ortholog and no_ortholog and no_ortholog

73. 2-Acyl-sn-glycero-3-phosphatidate (n-C18:0) transporter via facilitated diffusion (periplasm) (2AGPA180tipp)
   2-octadecanoyl-sn-glycerol 3-phosphate [periplasm] → 2-octadecanoyl-sn-glycerol 3-phosphate [cytoplasm]
   Genes: RSc1370

74. M-diaminopimelic acid ABC transport (periplasm) (DAPabcpp)
   ATP [cytoplasm] + meso-2,6-Diaminoheptanedioate [periplasm] + H2O [cytoplasm] → Phosphate [cytoplasm] + ADP [cytoplasm] + H+ [cytoplasm] + meso-2,6-Diaminoheptanedioate [cytoplasm]

75. phosphatidylglycerol transport via ABC system (n-C14:1, periplasm) (PG141abcpp)
   H2O [cytoplasm] + ATP [cytoplasm] + Phosphatidylglycerol (ditetradec-7-enoyl, n-C14:1) [cytoplasm] → Phosphate [cytoplasm] + Phosphatidylglycerol (ditetradec-7-enoyl, n-C14:1) [periplasm] + H+ [cytoplasm] + ADP [cytoplasm]
   Genes: RSc2200

76. 2-O-alpha-mannosyl-D-glycerate transport via PEP:Pyr PTS (periplasm) (MANGLYCptspp)
   Phosphoenolpyruvate [cytoplasm] + 2(alpha-D-Mannosyl)-D-glycerate [periplasm] → 2(alpha-D-Mannosyl-6-phosphate)-D-glycerate [cytoplasm] + Pyruvate [cytoplasm]
   Genes: RSc0348 and RSc0347 and no_ortholog

77. L-tyrosine reversible transport via proton symport (periplasm) (TYRt2rpp)
   H+ [periplasm] + L-Tyrosine [periplasm] ⇌ L-Tyrosine [cytoplasm] + H+ [cytoplasm]
   Genes: (no_ortholog) or (RSc2109) or (no_ortholog) or (no_ortholog)

78. phosphatidylglycerol transport via ABC system (n-C16:0, periplasm) (PG160abcpp)
   Phosphatidylglycerol (dihexadecanoyl, n-C16:0) [cytoplasm] + H2O [cytoplasm] + ATP [cytoplasm] → Phosphatidylglycerol (dihexadecanoyl, n-C16:0) [periplasm] + ADP [cytoplasm] + Phosphate [cytoplasm] + H+ [cytoplasm]
   Genes: RSc2200

79. ethanolamine transport in via proton symport (ETHAt2pp)
   H+ [periplasm] + Ethanolamine [periplasm] → H+ [cytoplasm] + Ethanolamine [cytoplasm]

80. phosphatidylethanolamine transport via ABC system (n-C16:1, periplasm) (PE161abcpp)
   H2O [cytoplasm] + phosphatidylethanolamine (dihexadec-9enoyl, n-C16:1) [cytoplasm] + ATP [cytoplasm] → Phosphate [cytoplasm] + phosphatidylethanolamine (dihexadec-9enoyl, n-C16:1) [periplasm] + ADP [cytoplasm] + H+ [cytoplasm]
   Genes: RSc2200

81. arbutin transport via PEP:Pyr PTS (periplasm) (ARBTptspp)
   Phosphoenolpyruvate [cytoplasm] + Arbutin [periplasm] → Arbutin 6-phosphate [cytoplasm] + Pyruvate [cytoplasm]
   Genes: (RSc0348 and RSc0347 and no_ortholog) or (no_ortholog and RSc0348 and RSc0347)

82. D-fructose transport via PEP:Pyr PTS (periplasm) (FRUptspp)
   D-Fructose [periplasm] + Phosphoenolpyruvate [cytoplasm] → D-Fructose 1-phosphate [cytoplasm] + Pyruvate [cytoplasm]
   Genes: RSc0348 and RSc0347 and no_ortholog and RSc2863

83. phosphatidylglycerol transport via ABC system (n-C18:0, periplasm) (PG180abcpp)
   Phosphatidylglycerol (dioctadecanoyl, n-C18:0) [cytoplasm] + ATP [cytoplasm] + H2O [cytoplasm] → ADP [cytoplasm] + Phosphate [cytoplasm] + H+ [cytoplasm] + Phosphatidylglycerol (dioctadecanoyl, n-C18:0) [periplasm]
   Genes: RSc2200

84. ethanesulfonate transport via ABC system (periplasm) (ETHSO3abcpp)
   ATP [cytoplasm] + ethanesulfonate [periplasm] + H2O [cytoplasm] → ADP [cytoplasm] + H+ [cytoplasm] + ethanesulfonate [cytoplasm] + Phosphate [cytoplasm]
   Genes: RSc1338 and RSc1341 and RSc1340

85. L-arabinose transport via ABC system (periplasm) (ARBabcpp), EC 3.6.3.17
   H2O [cytoplasm] + L-Arabinose [periplasm] + ATP [cytoplasm] → ADP [cytoplasm] + Phosphate [cytoplasm] + H+ [cytoplasm] + L-Arabinose [cytoplasm]
   Genes: RSc2758 and RSc2756 and RSc2757

86. 2-Acyl-sn-glycero-3-phosphoethanolamine (n-C14:0) transporter via facilitated diffusion (periplasm) (2AGPE140tipp)
   2-Acyl-sn-glycero-3-phosphoethanolamine (n-C14:0) [periplasm] → 2-Acyl-sn-glycero-3-phosphoethanolamine (n-C14:0) [cytoplasm]
   Genes: RSc1370

87. L-leucine transport via ABC system (periplasm) (LEUabcpp)
   L-Leucine [periplasm] + ATP [cytoplasm] + H2O [cytoplasm] → ADP [cytoplasm] + Phosphate [cytoplasm] + H+ [cytoplasm] + L-Leucine [cytoplasm]
   Genes: (no_ortholog and RSp0017 and RSp0016 and RSc2440 and RSc2439) or (RSp0017 and RSp0016 and RSc2440 and RSp1592 and RSc2439)

88. maltohexaose transport via ABC system (periplasm) (MALTHXabcpp)
   H2O [cytoplasm] + Maltohexaose [periplasm] + ATP [cytoplasm] → H+ [cytoplasm] + Phosphate [cytoplasm] + Maltohexaose [cytoplasm] + ADP [cytoplasm]
   Genes: no_ortholog and no_ortholog and RSc2140 and no_ortholog

89. Quinate transport (periplasm) (QUIN2tpp)
   Quinate [periplasm] ⇌ Quinate [cytoplasm]

90. D-glucarate transport via proton symport, reversible (periplasm) (GLCRt2rpp)
   D-Glucarate [periplasm] + H+ [periplasm] ⇌ H+ [cytoplasm] + D-Glucarate [cytoplasm]
   Genes: (RSp0828) or (no_ortholog)

91. psicoselysine transport via proton symport (periplasm) (PSCLYSt2pp)
   H+ [periplasm] + psicoselysine [periplasm] → H+ [cytoplasm] + psicoselysine [cytoplasm]
   Genes: RSp0282

92. glycine reversible transport via proton symport (periplasm) (GLYt2rpp)
   H+ [periplasm] + Glycine [periplasm] ⇌ H+ [cytoplasm] + Glycine [cytoplasm]

93. 2,3-diaminopropionate transport in via proton symport (23DAPPAt2pp)
   2,3-diaminopropionate [periplasm] + H+ [periplasm] → 2,3-diaminopropionate [cytoplasm] + H+ [cytoplasm]

94. D-glucose transport via PEP:Pyr PTS (periplasm) (GLCptspp)
   Phosphoenolpyruvate [cytoplasm] + D-Glucose [periplasm] → D-Glucose 6-phosphate [cytoplasm] + Pyruvate [cytoplasm]
   Genes: (RSc0348 and no_ortholog and RSc0347 and no_ortholog) or (RSc0348 and RSc0347 and no_ortholog and no_ortholog and no_ortholog) or (RSc0348 and no_ortholog and RSc0347 and no_ortholog)

95. 2-Acyl-sn-glycero-3-phosphoethanolamine (n-C18:1) transporter via facilitated diffusion (periplasm) (2AGPE181tipp)
   2-Acyl-sn-glycero-3-phosphoethanolamine (n-C18:1) [periplasm] → 2-Acyl-sn-glycero-3-phosphoethanolamine (n-C18:1) [cytoplasm]
   Genes: RSc1370

96. xanthine reversible transport (periplasm) (XANtpp)
   Xanthine [periplasm] ⇌ Xanthine [cytoplasm]

97. phosphatidate transport via ABC system (n-C14:0, periplasm) (PA140abcpp)
   H2O [cytoplasm] + ATP [cytoplasm] + 1,2-ditetradecanoyl-sn-glycerol 3-phosphate [cytoplasm] → H+ [cytoplasm] + ADP [cytoplasm] + 1,2-ditetradecanoyl-sn-glycerol 3-phosphate [periplasm] + Phosphate [cytoplasm]
   Genes: RSc2200

98. Maltotriose transport via ABC system (periplasm) (MALTTRabcpp), EC 3.6.3
   Maltotriose [periplasm] + H2O [cytoplasm] + ATP [cytoplasm] → Phosphate [cytoplasm] + Maltotriose [cytoplasm] + ADP [cytoplasm] + H+ [cytoplasm]
   Genes: no_ortholog and no_ortholog and RSc2140 and no_ortholog

99. isethionate transport via ABC system (periplasm) (ISETACabcpp)
   Isethionic acid [periplasm] + H2O [cytoplasm] + ATP [cytoplasm] → Phosphate [cytoplasm] + ADP [cytoplasm] + H+ [cytoplasm] + Isethionic acid [cytoplasm]
   Genes: (RSc1338 and RSc1341 and RSc1340) or (no_ortholog and no_ortholog and RSc0379)

100. L-carnitine outward transport (H+ antiport) (CRNt2rpp)
   H+ [periplasm] + L-Carnitine [periplasm] ⇌ H+ [cytoplasm] + L-Carnitine [cytoplasm]
   Genes: RSp0536

101. 2-Acyl-sn-glycero-3-phosphoglycerol (n-C14:1) transporter via facilitated diffusion (periplasm) (2AGPG141tipp)
   2-Acyl-sn-glycero-3-phosphoglycerol (n-C14:1) [periplasm] → 2-Acyl-sn-glycero-3-phosphoglycerol (n-C14:1) [cytoplasm]
   Genes: RSc1370

102. 1,2 diacylglycerol transport via flipping (periplasm to cytoplasm, n-C12:0) (12DGR120tipp)
   1,2-Diacyl-sn-glycerol (didodecanoyl, n-C12:0) [periplasm] → 1,2-Diacyl-sn-glycerol (didodecanoyl, n-C12:0) [cytoplasm]

103. (R)-Propane-1,2-diol facilitated transport (periplasm) (12PPDRtpp)
   (R)-Propane-1,2-diol [periplasm] ⇌ (R)-Propane-1,2-diol [cytoplasm]

104. Guanine transport via diffusion (periplasm) (GUAtpp)
   Guanine [periplasm] ⇌ Guanine [cytoplasm]

105. 2-Acyl-sn-glycero-3-phosphatidate (n-C18:1) transporter via facilitated diffusion (periplasm) (2AGPA181tipp)
   2-octadec-11-enoyl-sn-glycerol 3-phosphate [periplasm] → 2-octadec-11-enoyl-sn-glycerol 3-phosphate [cytoplasm]
   Genes: RSc1370

106. L-proline reversible transport via proton symport (periplasm) (PROt2rpp)
   L-Proline [periplasm] + H+ [periplasm] ⇌ H+ [cytoplasm] + L-Proline [cytoplasm]
   Genes: RSp0536